# Sulfur metabolism - Lactococcus lactis subsp. cremoris A76
KEGG pathway llr00920
Organism: Lactococcus lactis subsp. cremoris A76 (Prokaryotes > Bacteria > Bacilli > Lactococcus)
Projected from a reference pathway through KEGG orthologs, so not all of it need apply to this organism.
Class: Metabolism > Energy metabolism

Sulfur is an essential element for life and the metabolism of organic sulfur compounds plays an important role in the global sulfur cycle. Sulfur occurs in various oxidation states ranging from +6 in sulfate to -2 in sulfide (H2S). Sulfate reduction can occur in both an energy consuming assimilatory pathway and an energy producing dissimilatory pathway. The assimilatory pathway, which is found in a wide range of organisms, produces reduced sulfur compounds for the biosynthesis of S-containing amino acids and does not lead to direct excretion of sulfide. In the dissimilatory pathway, which is restricted to obligatory anaerobic bacterial and archaeal lineages, sulfate (or sulfur) is the terminal electron acceptor of the respiratory chain producing large quantities of inorganic sulfide. Both pathways start from the activation of sulfate by reaction with ATP to form adenylyl sulfate (APS). In the assimilatory pathway APS is converted to 3'-phosphoadenylyl sulfate (PAPS) and then reduced to sulfite, and sulfite is further reduced to sulfide by the assimilatory sulfite reductase. In the dissimilatory pathway APS is directly reduced to sulfite, and sulfite is further reduced to sulfide by the dissimilatory sulfite reductase. The capacity for oxidation of sulfur is quite widespread among bacteria and archaea, comprising phototrophs and chemolithoautotrophs. The SOX (sulfur-oxidation) system is a well-known sulfur oxidation pathway and is found in both photosynthetic and non-photosynthetic sulfur-oxidizing bacteria. Green sulfur bacteria and purple sulfur bacteria carry out anoxygenic photosynthesis with reduced sulfur compounds such as sulfide and elemental sulfur, as well as thiosulfate (in some species with the SOX system), as the electron donor for photoautotrophic growth. In some chemolithoautotrophic sulfur oxidizers (such as Thiobacillus denitrificans), it has been suggested that dissimilatory sulfur reduction enzymes operate in the reverse direction, forming a sulfur oxidation pathway from sulfite to APS and then to sulfate.

## Cysteine biosynthesis, serine => cysteine (module M00021, complete in this genome)
Step 1: L-Serine => O-Acetyl-L-serine. L-Serine + Acetyl-CoA <=> O-Acetyl-L-serine + CoA (R00586, EC 2.3.1.30). Catalysed by serine O-acetyltransferase: llh_2820.
Step 2: O-Acetyl-L-serine + Hydrogen sulfide => L-Cysteine. O-Acetyl-L-serine + Hydrogen sulfide <=> L-Cysteine + Acetate (R00897, EC 2.5.1.47). Catalysed by cysteine synthase: llh_10335, llh_8900.

## Further reactions
* 3'-Phosphoadenylyl sulfate => Adenylyl sulfate. 3'-Phosphoadenylyl sulfate + H2O <=> Adenylyl sulfate + Orthophosphate (R00508, EC 3.1.3.7). Catalysed by bifunctional oligoribonuclease and PAP phosphatase NrnA: llh_9190.
* O-Succinyl-L-homoserine + Hydrogen sulfide => Succinate + L-Homocysteine. O-Succinyl-L-homoserine + Hydrogen sulfide <=> L-Homocysteine + Succinate (R01288, EC 2.5.1.48). Catalysed by cystathionine gamma-synthase: llh_11050.

## Modules complete in this genome
* Cysteine biosynthesis, serine => cysteine (M00021)
